One subsystem of results_no_weight_file (opencobra/cobratoolbox), a genome-scale metabolic model of Escherichia coli str. K-12 substr. MG1655: 18 reactions.
The model file names no subsystems; reactions are grouped by the subsystem or pathway that their identifiers have in BiGG, VMH, KEGG or MetaCyc, so a group may be only a fragment of its pathway.

reaction | equation | compartment | EC | gene rule | PMID
octanoyl-[acp]:protein N6-octanoyltransferase | Octanoyl-ACP (n-C8:0ACP) + Apoprotein <-> ACP + Protein N6-(octanoyl)lysine | cytosol | - | - | -
lipoyl-[acp]:protein N6-lipoyltransferase | Apoprotein + Lipoyl-ACP <-> ACP + Protein N6-(lipoyl)lysine | cytosol | - | - | -
protein N6-(octanoyl)lysine:sulfur sulfurtransferase | 2 amet + 2 S + Protein N6-(octanoyl)lysine <-> 2 dad-5 + 2 L-Methionine + Protein N6-(lipoyl)lysine | cytosol | - | - | -
octanoyl-[acp]:sulfur sulfurtransferase | 2 amet + Octanoyl-ACP (n-C8:0ACP) + 2 S <-> 2 dad-5 + 2 L-Methionine + Lipoyl-ACP | cytosol | - | - | -
rxn07585 | Apoprotein + Lipoyl-AMP <-> AMP C10H12N5O7P + Protein N6-(lipoyl)lysine | cytosol | - | - | -
ATP:lipoate adenylyltransferase | ATP C10H12N5O13P3 + Lipoate <-> Diphosphate + Lipoyl-AMP | cytosol | - | - | -
octanoyl-[acp]:protein N6-octanoyltransferase | Octanoyl-ACP (n-C8:0ACP) + Apoprotein <-> ACP + Protein N6-(octanoyl)lysine | extracellular space | - | - | -
lipoyl-[acp]:protein N6-lipoyltransferase | Apoprotein + Lipoyl-ACP <-> ACP + Protein N6-(lipoyl)lysine | extracellular space | - | - | -
protein N6-(octanoyl)lysine:sulfur sulfurtransferase | 2 amet + 2 S + Protein N6-(octanoyl)lysine <-> 2 L-Methionine + 2 dad-5 + Protein N6-(lipoyl)lysine | extracellular space | - | - | -
octanoyl-[acp]:sulfur sulfurtransferase | 2 amet + 2 S + Octanoyl-ACP (n-C8:0ACP) <-> 2 L-Methionine + 2 dad-5 + Lipoyl-ACP | extracellular space | - | - | -
rxn07585 | Apoprotein + Lipoyl-AMP <-> AMP C10H12N5O7P + Protein N6-(lipoyl)lysine | extracellular space | - | - | -
ATP:lipoate adenylyltransferase | ATP C10H12N5O13P3 + Lipoate <-> Diphosphate + Lipoyl-AMP | extracellular space | - | - | -
octanoyl-[acp]:protein N6-octanoyltransferase | Octanoyl-ACP (n-C8:0ACP) + Apoprotein <-> ACP + Protein N6-(octanoyl)lysine | periplasm | - | - | -
lipoyl-[acp]:protein N6-lipoyltransferase | Apoprotein + Lipoyl-ACP <-> ACP + Protein N6-(lipoyl)lysine | periplasm | - | - | -
protein N6-(octanoyl)lysine:sulfur sulfurtransferase | 2 amet + 2 S + Protein N6-(octanoyl)lysine <-> 2 L-Methionine + 2 dad-5 + Protein N6-(lipoyl)lysine | periplasm | - | - | -
octanoyl-[acp]:sulfur sulfurtransferase | 2 amet + 2 S + Octanoyl-ACP (n-C8:0ACP) <-> 2 L-Methionine + 2 dad-5 + Lipoyl-ACP | periplasm | - | - | -
rxn07585 | Apoprotein + Lipoyl-AMP <-> AMP C10H12N5O7P + Protein N6-(lipoyl)lysine | periplasm | - | - | -
ATP:lipoate adenylyltransferase | ATP C10H12N5O13P3 + Lipoate <-> Diphosphate + Lipoyl-AMP | periplasm | - | - | -

Subsystem: Lipoic acid metabolism